One subsystem of Plasmodium vivax Sal-1_GCF_000002415.2.faa (wupeng1998/PEAR), a genome-scale metabolic model of Plasmodium vivax: 3 reactions and 4 genes.
The model file names no subsystems; reactions are grouped by the subsystem or pathway that their identifiers have in BiGG, VMH, KEGG or MetaCyc, so a group may be only a fragment of its pathway.

1. Alanine racemase, EC 5.1.1.1
   L-Alanine ⇌ D-Alanine  (cytosol)
   Genes: XP_001614729.1

2. Asparagine synthase (glutamine-hydrolysing), EC 6.3.5.4
   L-Aspartate + ATP + L-Glutamine + H2O → AMP + L-Asparagine + L-Glutamate + H+ + Diphosphate  (cytosol)
   Genes: XP_001613114.1 or XP_001615628.1

3. Aspartate transaminase, EC 2.6.1.1
   2-Oxoglutarate + L-Aspartate ⇌ L-Glutamate + Oxaloacetate  (cytosol)
   Genes: XP_001612970.1

Subsystem: Alanine and Aspartate Metabolism